AGORA2 Escherichia coli 5 0959: Methionine and cysteine metabolism
Organism: Escherichia coli 5 0959
29 reactions and 42 genes.

1. homoserine O-succinyltransferase, EC 2.3.1.46
   L-homoserine + Succinyl-CoA => CoA + O-Succinyl-L-homoserine  (cytosol)
   Genes: 869684.5.467.peg

2. O-succinylhomoserine lyase reversible, EC 4.2.99.9
   L-cysteine + O-Succinyl-L-homoserine <=> L-cystathionine + H+ + Succinate  (cytosol)
   Genes: EC50959_RS22860 or WP_001295694.1

3. cystathionine b-lyase, EC 4.4.1.8
   L-cystathionine + H2O => L-homocysteine + Ammonium + Pyruvate  (cytosol)
   Genes: 869684.5.1472_18.peg

4. Cystathionine Beta-Synthase, EC 4.2.1.22
   L-homocysteine + L-serine => L-cystathionine + H2O  (cytosol)
   Genes: 869684.5.3734_7.peg or 869684.5.3741_5.peg

5. Methionine Synthase, EC 2.1.1.13
   5-Methyltetrahydrofolate + L-homocysteine => H+ + L-methionine + 5,6,7,8-Tetrahydrofolate  (cytosol)
   Genes: 869684.5.460.peg

6. Methionine Adenosyltransferase, EC 2.5.1.6
   ATP + H2O + L-methionine => S-Adenosyl-L-methionine + phosphate + Diphosphate  (cytosol)
   Genes: EC50959_RS28895 or EC50959_RS17590

7. Methyltransferase, EC 2.1.1.-
   5 Methyltetrahydropteroyltri L glutamate + S-Adenosyl-L-homocysteine + H+ <=> S-Adenosyl-L-methionine + Tetrahydropteroyltri L glutamate  (cytosol)
   Genes: WP_000153974.1 or EC50959_RS22325

8. S-adenosyl-L-methionine:(S)-coclaurine-N-methyltransferase
   S-Adenosyl-L-methionine + (S)-Coclaurine <=> S-Adenosyl-L-homocysteine + H+ + (S)-N-Methylcoclaurine  (cytosol)
   Genes: EC50959_RS03055 or WP_001286597.1

9. S-adenosylhomocysteine nucleosidase reversible, EC 3.2.2.9
   S-Adenosyl-L-homocysteine + H2O <=> Adenine + S-Ribosyl-L-homocysteine  (cytosol)
   Genes: EC50959_RS15175 and EC50959_RS15175

10. S-ribosylhomocysteine cleavage enzyme, EC 4.4.1.21
   S-Ribosyl-L-homocysteine => 4,5-dihydroxy-2,3-pentanedione + L-homocysteine  (cytosol)
   Genes: WP_001130211.1 or EC50959_RS16350

11. 5 methyltetrahydropteroyltriglutamate homocysteine S methyltransferase, EC 2.1.1.14
   5 Methyltetrahydropteroyltri L glutamate + L-homocysteine => L-methionine + Tetrahydropteroyltri L glutamate  (cytosol)
   Genes: 869684.5.648_18.peg

12. methionine g lyase, EC 4.4.1.11
   H2O + L-methionine => 2-Oxobutanoate + Methanethiol + Ammonium  (cytosol)
   Genes: EC50959_RS05195

13. O-succinylhomoserine lyase (elimination), reversible, EC 4.2.99.9
   H2O + O-Succinyl-L-homoserine <=> 2-Oxobutanoate + H+ + Ammonium + Succinate  (cytosol)
   Genes: EC50959_RS22860 or WP_001295694.1

14. L-methionine methanethiol-lyase
   L-methionine <=> 2-Aminobut-2-enoate + Methanethiol  (cytosol)
   Genes: EC50959_RS05195

15. L-methionine-S-oxide reductase, reversible, EC 1.8.4.13, 1.8.4.14
   L-Methionine Sulfoxide + Reduced thioredoxin <=> H2O + L-methionine + Oxidized thioredoxin  (cytosol)
   Genes: EC50959_RS09645

16. cysteine synthase (Thiosulfate), EC 2.5.1.47
   O-Acetyl-L-serine + Reduced thioredoxin + thiosulfate(2-) <=> Acetate + L-cysteine + H+ + Sulfite + Oxidized thioredoxin  (cytosol)
   Genes: EC50959_RS07955

17. Cysteine Desulfhydrase, EC 4.4.1.1
   L-cysteine + H2O => Hydrogen sulfide + Ammonium + Pyruvate  (cytosol)
   Genes: EC50959_RS18375 or WP_001295517.1

18. cysteine synthase, EC 2.5.1.47
   O-Acetyl-L-serine + Hydrogen sulfide => Acetate + L-cysteine + H+  (cytosol)
   Genes: 869684.5.3734_7.peg or 869684.5.3741_5.peg

19. Cysteine Transaminase, EC 2.6.1.1, 2.6.1.3
   2-Oxoglutarate + L-cysteine <=> L-glutamate + 3-mercaptopyruvate  (cytosol)
   Genes: WP_000612044.1

20. 2-keto-4-methylthiobutyrate transamination, EC 2.6.1.5, 2.6.1.57
   2-keto-4-methylthiobutyrate + L-glutamate => 2-Oxoglutarate + L-methionine  (cytosol)
   Genes: EC50959_RS13060

21. 3-Mercaptopyruvate:Cyanide Sulfurtransferase, EC 2.8.1.2
   3-mercaptopyruvate + Sulfite => Pyruvate + thiosulfate(2-)  (cytosol)
   Genes: WP_000951220.1 or EC50959_RS12250

22. 3-sulfolactate bisulfite-lyase
   3-Sulfolactate <=> H+ + Pyruvate + Sulfite  (cytosol)
   Genes: WP_001237796.1 or EC50959_RS03645

23. 3-Mercaptolactate:NAD+ Oxidoreductase, EC 1.1.1.27
   3-Mercaptolactate + NAD+ <=> H+ + 3-mercaptopyruvate + NADH  (cytosol)
   Genes: EC50959_RS21195

24. 3-Mercaptopyruvate Sulfurtransferase, EC 2.8.1.2
   hydrogen cyanide + 3-mercaptopyruvate => H+ + Pyruvate + thiocyanate  (cytosol)
   Genes: WP_000951220.1 or EC50959_RS12250

25. O-Acetyl-L-homoserine succinate-lyase (adding cysteine), EC 2.5.1.48
   O-Acetyl-L-homoserine + L-cysteine => Acetate + L-cystathionine + H+  (cytosol)
   Genes: 869684.5.531.peg

26. S-adenosyl-L-methionine:S-adenosyl-L-methionine 3-amino-3-carboxypropyltransferase
   3 S-Adenosyl-L-methionine <=> 3 5-Methylthioadenosine + 4 H+ + Nicotianamine  (cytosol)
   Genes: EC50959_RS07955

27. RE3009C
   Phosphoadenosine phosphosulfate + Reduced thioredoxin => 2 H+ + adenosine 3,5-bismonophosphate(4-) + Sulfite + Oxidized thioredoxin  (cytosol)
   Genes: (EC50959_RS16780 and unknown gene) or (WP_000526492.1 or WP_000213028.1)

28. Serine acetyltransferase (EC 2.3.1.30)
   Acetyl-CoA + L-serine => O-Acetyl-L-serine + CoA  (cytosol)
   Genes: 869684.5.2338_4.peg or 869684.5.4192_1.peg or 869684.5.4349_1.peg or 869684.5.872_1.peg

29. L-Serine Ammonia-Lyase Ec:4.3.1.17
   L-serine => Ammonium + Pyruvate  (cytosol)
   Genes: WP_000624298.1 or WP_000622115.1 or ((EC50959_RS04445 or EC50959_RS18870 or EC50959_RS16950) and (EC50959_RS04445 or EC50959_RS18870 or EC50959_RS16950))

Genes: WP_000153974.1, EC50959_RS22325, EC50959_RS15175, EC50959_RS03055, WP_001286597.1, EC50959_RS07955, EC50959_RS18375, WP_001295517.1, 869684.5.3734_7.peg, 869684.5.3741_5.peg, WP_000612044.1, 869684.5.1472_18.peg, WP_000951220.1, EC50959_RS12250, 869684.5.467.peg, EC50959_RS21195, EC50959_RS28895, EC50959_RS17590, 869684.5.531.peg, EC50959_RS05195, 869684.5.460.peg, EC50959_RS09645, 869684.5.648_18.peg, EC50959_RS16780, WP_000526492.1, WP_000213028.1, WP_001130211.1, EC50959_RS16350, 869684.5.2338_4.peg, 869684.5.4192_1.peg, 869684.5.4349_1.peg, 869684.5.872_1.peg, EC50959_RS22860, WP_001295694.1, WP_001237796.1, EC50959_RS03645, EC50959_RS13060, WP_000624298.1, WP_000622115.1, EC50959_RS04445, EC50959_RS18870, EC50959_RS16950